Cardiolipin Biosynthesis CL(16:0/i-16:0/20:0/i-22:0) (SMP0282908)

Organism: Mus musculus
Category: Metabolite Pathway / Metabolic

Description
Cardiolipin (CL) is an important component of the inner mitochondrial membrane where it constitutes about 20% of the total lipid composition. It is essential for the optimal function of numerous enzymes that are involved in mitochondrial energy metabolism (Wikipedia). Cardiolipin biosynthesis occurs mainly in the mitochondria, but there also exists an alternative synthesis route for CDP-diacylglycerol that takes place in the endoplasmic reticulum. This second route may supplement this pathway. All membrane-localized enzymes are coloured dark green in the image. First, dihydroxyacetone phosphate (or glycerone phosphate) from glycolysis is used by the cytosolic enzyme glycerol-3-phosphate dehydrogenase [NAD(+)] to synthesize sn-glycerol 3-phosphate. Second, the mitochondrial outer membrane enzyme glycerol-3-phosphate acyltransferase esterifies an acyl-group to the sn-1 position of sn-glycerol 3-phosphate to form 1-acyl-sn-glycerol 3-phosphate (lysophosphatidic acid or LPA). Third, the enzyme 1-acyl-sn-glycerol-3-phosphate acyltransferase converts LPA into phosphatidic acid (PA or 1,2-diacyl-sn-glycerol 3-phosphate) by esterifying an acyl-group to the sn-2 position of the glycerol backbone. PA is then transferred to the inner mitochondrial membrane to continue cardiolipin synthesis. Fourth, magnesium-dependent phosphatidate cytidylyltransferase catalyzes the conversion of PA into CDP-diacylglycerol. Fifth, CDP-diacylglycerol--glycerol-3-phosphate 3-phosphatidyltransferase synthesizes phosphatidylglycerophosphate (PGP). Sixth, phosphatidylglycerophosphatase and protein-tyrosine phosphatase dephosphorylates PGP to form phosphatidylglycerol (PG). Last, cardiolipin synthase catalyzes the synthesis of cardiolipin by transferring a phosphatidyl group from a second CDP-diacylglycerol to PG. It requires a divalent metal cation cofactor.

References
PMID 3027100, PMID 3755721, PMID 3015943, PMID 1721057, PMID 16682971, PMID 16141072